One subsystem of AGORA2 Streptococcus agalactiae BSU248, a genome-scale metabolic model of Streptococcus agalactiae BSU248, version 2.01: 4 reactions and 9 genes.

reaction | equation | compartment | EC | gene rule | PMID
CDP-3,6-dideoxy-D-glucose 2-epimerase | CDP-3,6-dideoxy-D-glucose ⇌ CDP-3,6-dideoxy-D-mannose | cytosol | - | SAG0095_RS111940 or WP_000717635.1 | -
Glucose-1-Phosphate Thymidylyltransferase | dTTP + D-Glucose 1-phosphate + proton → dTDP-glucose(2-) + Diphosphate | cytosol | 2.7.7.24 | rfbA or SAG0095_RS0110745 | -
DTDPglucose 4, 6-Dehydratase | dTDP-glucose(2-) → dTDP-4-dehydro-6-deoxy-alpha-D-glucose(2-) + Water | cytosol | 4.2.1.46 | WP_000134281.1 or SAG0095_RS119615 or SAG0095_RS120655 | -
ATP:D-ribose-5-phosphate 1-phosphotransferase | ATP + alpha-D-Ribose 5-phosphate ⇌ ADP + proton + D-Ribose 1,5-bisphosphate | cytosol | - | QOR44_RS05390 or SAG0095_RS111505 | -

Subsystem: Nucleotide sugar metabolism